Folate Metabolism in Staphylococcus equorum KS1039
Subsystem of EMBL GEMs Staphylococcus equorum KS1039, a genome-scale metabolic model of Staphylococcus equorum KS1039. It holds 6 reactions and 6 genes.
The model file names no subsystems; reactions are grouped by the subsystem or pathway that their identifiers have in BiGG, VMH, KEGG or MetaCyc, so a group may be only a fragment of its pathway.

1. Alkaline phosphatase  Dihydroneopterin (AKP1), EC 3.1.3.1
   2-Amino-4-hydroxy-6-(erythro-1,2,3-trihydroxypropyl)dihydropteridine triphosphate + 3 H2O -> Dihydroneopterin + 2 H+ + 3 Phosphate  (cytosol)
   Genes: WP_002511471.1

2. Glycolaldehyde dehydrogenase (GCALDD), EC 1.2.1.21
   Glycolaldehyde + H2O + NAD+ -> Glycolate + 2 H+ + NADH  (cytosol)
   Genes: WP_002511527.1 or WP_056935984.1

3. Methylenetetrahydrofolate dehydrogenase (NADP) (MTHFD), EC 1.5.1.5
   5,10-Methylenetetrahydrofolate + NADP+ <-> 5,10-Methenyltetrahydrofolate + NADPH  (cytosol)
   Genes: WP_056935452.1

4. Methenyltetrahydrofolate cyclohydrolase (MTHFC), EC 3.5.4.9
   H2O + 5,10-Methenyltetrahydrofolate <-> 10-Formyltetrahydrofolate + H+  (cytosol)
   Genes: WP_056935730.1

5. Formyltetrahydrofolate deformylase (FTHFD), EC 3.5.1.10
   10-Formyltetrahydrofolate + H2O -> Formate + H+ + 5,6,7,8-Tetrahydrofolate  (cytosol)
   Genes: WP_002507244.1

6. Formate-tetrahydrofolate ligase (FTHFLi), EC 6.3.4.3
   ATP + Formate + 5,6,7,8-Tetrahydrofolate -> 10-Formyltetrahydrofolate + ADP + Phosphate  (cytosol)
   Genes: WP_056935452.1